One subsystem of Gut microbiome atlas model msp_0048, a genome-scale metabolic model of [Eubacterium] sp. CAG:38 (metagenomic species pangenome msp_0048): 24 reactions.
The model file names no subsystems; reactions are grouped by the subsystem or pathway that their identifiers have in BiGG, VMH, KEGG or MetaCyc, so a group may be only a fragment of its pathway.

1. UDPglucose 4-epimerase, EC 5.1.3.2
   UDP-glucose ⇌ UDP-galactose  (cytosol)

2. UDP-D-galactopyranose furanomutase, EC 5.4.99.9
   UDP-galactose ⇌ UDP-D-galacto-1,4-furanose  (cytosol)

3. UDPglucose:alpha-D-galactose-1-phosphate uridylyltransferase, EC 2.7.7.12
   UDP-glucose + D-Galactose 1-phosphate ⇌ UDP-galactose + Glucose-1-phosphate  (cytosol)

4. Galactosylglycerol galactohydrolase, EC 3.2.1.22
   H2O + Galactosylglycerol → Glycerol + Galactose  (cytosol)

5. ATP:D-galactose 1-phosphotransferase, EC 2.7.1.6
   ATP + Galactose → ADP + D-Galactose 1-phosphate  (cytosol)

6. D-Galactose:NAD+ 1-oxidoreductase, EC 1.1.1.21
   NADH + H+ + Galactose ⇌ NAD + Dulcose  (cytosol)

7. Protein-N(pai)-phosphohistidine:sugar N(pai)-phosphotransferase, EC 2.7.1.69
   H+ + Dulcose + Protein N-pros-phosphohistidine → Galactitol 1-phosphate + Protein histidine  (cytosol)

8. D-Galactose:NADP+ 1-oxidoreductase, EC 1.1.1.21
   NADPH + H+ + Galactose ⇌ NADP + Dulcose  (cytosol)

9. 1-alpha-D-Galactosyl-myo-inositol galactohydrolase, EC 3.2.1.22
   H2O + Galactinol → Galactose + L-Inositol  (cytosol)

10. Epimelibiose galactohydrolase, EC 3.2.1.22
   H2O + Epimelibiose → Galactose + D-Mannose  (cytosol)

11. Melibiitol galactohydrolase, EC 3.2.1.22
   H2O + Melibiitol → Galactose + Sorbitol  (cytosol)

12. Lactose 6-phosphate 6-phosphogalactohydrolase, EC 3.2.1.85
   H2O + Lactose-6-phosphate → beta-D-Glucose + 6-Phospho-D-galactose  (cytosol)

13. D-Galactose 6-phosphate ketol-isomerase, EC 5.3.1.26
   6-Phospho-D-galactose ⇌ D-Tagatose 6-phosphate  (cytosol)

14. ATP:D-tagatose-6-phosphate 1-phosphotransferase, EC 2.7.1.11, 2.7.1.144, 2.7.1.145, 2.7.1.56
   ATP + D-Tagatose 6-phosphate → ADP + D-Tagatose 1,6-biphosphate  (cytosol)

15. ITP:D-Tagatose 6-phosphate 1-phosphotransferase, EC 2.7.1.11
   ITP + D-Tagatose 6-phosphate ⇌ IDP + D-Tagatose 1,6-biphosphate  (cytosol)

16. CTP:D-Tagatose 6-phosphate 1-phosphotransferase, EC 2.7.1.11
   CTP + D-Tagatose 6-phosphate → CDP + D-Tagatose 1,6-biphosphate  (cytosol)

17. UTP:D-Tagatose 6-phosphate 1-phosphotransferase, EC 2.7.1.11
   UTP + D-Tagatose 6-phosphate → UDP + D-Tagatose 1,6-biphosphate  (cytosol)

18. a-galactosidase (stachyose), EC 3.2.1.22
   H2O + Stachyose → Galactose + Melitose  (cytosol)

19. Raffinose galactohydrolase, EC 3.2.1.22
   H2O + Melitose → Sucrose + Galactose  (cytosol)

20. alpha-D-Glucoside glucohydrolase, EC 3.2.1.20, 3.2.1.26, 3.2.1.48
   H2O + Sucrose → D-Glucose + D-Fructose  (cytosol)

21. rxn03838, EC 3.2.1.22
   H2O + Manninotriose → Galactose + Melibiose  (cytosol)

22. alpha-D-Glucoside glucohydrolase, EC 3.2.1.20, 3.2.1.22
   H2O + Melibiose → D-Glucose + Galactose  (cytosol)

23. Protein-N(pai)-phosphohistidine:N-Acetyl-D-galactosamine, EC 2.7.1.69
   H+ + N-Acetyl-D-chondrosamine + Protein N-pros-phosphohistidine → N-Acetyl-D-galactosamine 6-phosphate + Protein histidine  (cytosol)

24. Protein-N(pai)-phosphohistidine:D-Galactosamine, EC 2.7.1.69
   H+ + D-Chondrosamine + Protein N-pros-phosphohistidine → D-Galactosamine 6-phosphate + Protein histidine  (cytosol)

Subsystem: Galactose metabolism